1314.999 (emmamglass/Bacterial_Pathogens_GENRE_Database): Starch and sucrose metabolism
Organism: Streptococcus pyogenes
16 reactions and 17 genes.
The model file names no subsystems; reactions are grouped by the subsystem or pathway that their identifiers have in BiGG, VMH, KEGG or MetaCyc, so a group may be only a fragment of its pathway.
Gene identifiers with a prefix, such as spyo:STAB901_07470, appear to be sequence matches in KEGG and can belong to other species.

1. R06088 (rxn28256_c), EC 3.2.1.20, 3.2.1.26, 3.2.1.48
   Sucrose + H2O <=> ALPHA-D-GLUCOSE + FRUCTOSE  (cytosol)
   Genes: spyo:STAB901_07470 or kpj:N559_3834

2. Alpha,Alpha-Trehalose-6-Phosphate Phosphoglucohydrolase (rxn15073_c), EC 3.2.1.122
   Trehalose 6-phosphate + H2O <=> ALPHA-D-GLUCOSE + 6-O-phosphonato-alpha-D-glucopyranose  (cytosol)
   Genes: sdc:SDSE_2168

3. Isomaltose 6-alpha-D-glucanohydrolase (rxn15233_c), EC 3.2.1.10
   Brachiose + H2O <=> beta-D-Glucose + ALPHA-D-GLUCOSE  (cytosol)
   Genes: tur:AT726_07565

4. Cellobiose Glucohydrolase (rxn33580_c), EC 3.2.1.21
   CELB + H2O <=> 2 beta-D-Glucose  (cytosol)
   Genes: noa:BKM31_32915 or spy:SPy_1599

5. Hexokinase (rxn38344_c), EC 2.7.1.1, 2.7.1.4
   ATP + FRUCTOSE <=> ADP + H+ + 6-O-phosphonato-beta-D-fructofuranose  (cytosol)
   Genes: spg:SpyM3_1567

6. D-Glucoside glucohydrolase (rxn06403_c), EC 3.2.1.21
   D-Glucoside + H2O <=> D-Glucose + ROH  (cytosol)
   Genes: noa:BKM31_32915 or spy:SPy_1599

7. Glycoside Hydrolase Family 77 Protein, Located In Cytosol (rxn34307_c), EC 2.4.1.25
   Maltose <=> D-Glucose + Amylose  (cytosol)
   Genes: spm:spyM18_1312

8. 1,4-alpha-D-Glucan:orthophosphate alpha-D-glucosyltransferase (rxn31426_c), EC 2.4.1.1
   Amylose + Glucose-1-phosphate <=> Phosphate + Starch  (cytosol)
   Genes: sph:MGAS10270_Spy1111 or axl:AXY_17360 or spm:spyM18_1312

9. 1,4-alpha-D-glucan glucohydrolase (rxn37973_c), EC 3.2.1.21, 3.2.1.3
   H2O => beta-D-Glucose  (cytosol)
   Genes: noa:BKM31_32915 or spy:SPy_1599

10. R06212 (rxn15604_c), EC 2.7.1.69
   Sucrose + Protein N-pros-phosphohistidine <=> 6-Phosphosucrose + Protein histidine  (cytosol)
   Genes: spb:M28_Spy1529

11. Beta-Fructofuranosidase (rxn30018_c), EC 3.2.1.26
   6-Phosphosucrose + H2O <=> D-glucose-6-phosphate + D-Fructose  (cytosol)
   Genes: spyo:STAB901_07470 or kpj:N559_3834

12. rxn11965 (rxn11965_c), EC 2.7.1.69
   TRHL + Protein N-pros-phosphohistidine <=> Trehalose 6-phosphate + Protein histidine  (cytosol)
   Genes: sda:GGS_1902

13. Protein-N(pai)-phosphohistidine:sugar N(pai)-phosphotransferase (rxn15449_c), EC 2.7.1.69
   Maltose + Protein N-pros-phosphohistidine <=> maltose-6-phosphate + Protein histidine  (cytosol)
   Genes: spm:spyM18_2050

14. D-xylose xylohydrolase (rxn15194_c), EC 3.2.1.37
   H2O => beta-D-Xylose  (cytosol)
   Genes: has:Halsa_1071 or hol:HORIV_58920

15. Cyclomaltodextrin dextrin-hydrolase (decyclizing) (rxn06316_c), EC 3.2.1.54
   Cyclomaltodextrin + H2O <=> Maltodextrin  (cytosol)
   Genes: spi:MGAS10750_Spy1159

16. beta-D-Glucose 1-phosphate 1,6-phosphomutase (rxn01967_c), EC 5.4.2.6
   beta-D-Glucose 1-phosphate <=> beta-D-Glucose 6-phosphate  (cytosol)
   Genes: spat:A0O21_02840

Genes: spyo:STAB901_07470, kpj:N559_3834, noa:BKM31_32915, spy:SPy_1599, spg:SpyM3_1567, spb:M28_Spy1529, sdc:SDSE_2168, sda:GGS_1902, sph:MGAS10270_Spy1111, axl:AXY_17360, spm:spyM18_1312, has:Halsa_1071, hol:HORIV_58920, spi:MGAS10750_Spy1159, spat:A0O21_02840, spm:spyM18_2050, tur:AT726_07565